One subsystem of AGORA2 Mycobacterium abscessus M115, a genome-scale metabolic model of Mycobacterium abscessus M115, version 2.01: 17 reactions and 16 genes.
Reactions are grouped by the subsystem they have in other AGORA2 strains.

- ATP + 2-deoxy-D-ribose → 2-deoxy-D-ribose 5-phosphate(2-) + ADP + proton in the cytoplasm. Deoxyribokinase (EC 2.7.1.15), encoded by UUM_RS0116255.
- 2-deoxy-D-ribose 5-phosphate(2-) ⇌ Acetaldehyde + Glyceraldehyde 3-phosphate in the cytoplasm. 2-Deoxy-D-ribose-5-phosphate acetaldehyde-lyase (EC 4.1.2.4), encoded by UUM_RS0102895.
- Glyceraldehyde 3-phosphate + Sedoheptulose 7-phosphate ⇌ D-Erythrose 4-phosphate + D-Fructose 6-phosphate in the cytoplasm. Transaldolase (EC 2.2.1.2), encoded by 1162287.3.2082_41.peg.
- Sedoheptulose 1,7-bisphosphate ⇌ Dihydroxyacetone phosphate + D-Erythrose 4-phosphate in the cytoplasm. Sedoheptulose 1,7-bisphosphate D-glyceraldehyde-3-phosphate-lyase (EC 4.1.2.13), encoded by UUM_RS0101955.
- D-Erythrose 4-phosphate + D-xylulose 5-phosphate(2-) ⇌ D-Fructose 6-phosphate + Glyceraldehyde 3-phosphate in the cytoplasm. Transketolase (EC 2.2.1.1), encoded by 1162287.3.2083_42.peg.
- alpha-D-Ribose 5-phosphate + D-xylulose 5-phosphate(2-) ⇌ Glyceraldehyde 3-phosphate + Sedoheptulose 7-phosphate in the cytoplasm. Transketolase (EC 2.2.1.1), encoded by 1162287.3.2083_42.peg.
- ATP + Sedoheptulose 7-phosphate → ADP + proton + Sedoheptulose 1,7-bisphosphate in the cytoplasm. ATPSedoheptulose 7-phosphate 1-phosphotransferase (EC 2.7.1.11), encoded by UUM_RS0113375.
- beta-D-glucose 6-phosphate + Nicotinamide adenine dinucleotide phosphate ⇌ 6-phospho-D-glucono-1,5-lactone + proton + Nicotinamide adenine dinucleotide phosphate - reduced in the cytoplasm. beta-D-Glucose-6-phosphateNADP+ 1-oxoreductase (EC 1.1.1.49), encoded by 1162287.3.2081_46.peg.
- 6-phospho-D-glucono-1,5-lactone + Water → 6-Phospho-D-gluconate + proton in the cytoplasm. 6-Phosphogluconolactonase (EC 3.1.1.31), encoded by 1162287.3.2079_31.peg.
- 6-Phospho-D-gluconate + Nicotinamide adenine dinucleotide phosphate → Carbon dioxide + Nicotinamide adenine dinucleotide phosphate - reduced + D-ribulose 5-phosphate(2-) in the cytoplasm. Phosphogluconate Dehydrogenase (EC 1.1.1.351, 1.1.1.44), encoded by 1162287.3.1224_18.peg or 1162287.3.2352_18.peg.
- D-ribulose 5-phosphate(2-) ⇌ D-xylulose 5-phosphate(2-) in the cytoplasm. Ribulose 5-Phosphate 3-Epimerase (EC 5.1.3.1), encoded by UUM_RS0110260.
- hydrogenphosphate + D-xylulose 5-phosphate(2-) → Acetyl phosphate + Glyceraldehyde 3-phosphate + Water in the cytoplasm. D-Xylulose 5-phosphate D-glyceraldehyde-3-phosphate-lyase (EC 4.1.2.22), encoded by UUM_RS0121605 or UUM_RS0111385.
- alpha-D-Ribose 5-phosphate ⇌ D-ribulose 5-phosphate(2-) in the cytoplasm. Ribose-5-Phosphate Isomerase (EC 5.3.1.6), encoded by 1162287.3.3283_40.peg.
- D-Glucose 6-phosphate + Nicotinamide adenine dinucleotide phosphate → 6-phospho-D-glucono-1,5-lactone + proton + Nicotinamide adenine dinucleotide phosphate - reduced in the cytoplasm. glucose 6-phosphate dehydrogenase, encoded by 1162287.3.2081_46.peg.
- ATP + D-gluconate → 6-Phospho-D-gluconate + ADP + proton in the cytoplasm. gluconokinase (EC 2.7.1.12), encoded by UUM_RS0121830.
- ATP + D-ribose → ADP + proton + alpha-D-Ribose 5-phosphate in the cytoplasm. Ribokinase (EC 2.7.1.15), encoded by UUM_RS0116255.
- ATP + alpha-D-Ribose 5-phosphate ⇌ AMP + proton + 5-Phospho-alpha-D-ribose 1-diphosphate in the cytoplasm. Phosphoribosylpyrophosphate Synthetase (EC 2.7.6.1), encoded by UUM_RS0121170.

Subsystem: Pentose phosphate pathway